A KEGG organism pathway
Organism: Dermatophagoides pteronyssinus (European house dust mite) (Eukaryotes > Animals > other Arthropods > Chelicerates) (part 6 of 9)
Projected from a reference pathway through KEGG orthologs, so not all of it need apply to this organism.

[Further reactions]
Glyoxylate <=> Glycolate. Glycolate + NADP+ <=> Glyoxylate + NADPH + H+ (R00465, EC 1.1.1.79). Catalysed by glyoxylate/hydroxypyruvate reductase: 113789079.
(4R)-4-Hydroxy-2-oxoglutarate <=> L-erythro-4-Hydroxyglutamate. L-erythro-4-Hydroxyglutamate + 2-Oxoglutarate <=> (4R)-4-Hydroxy-2-oxoglutarate + L-Glutamate (R05052, EC 2.6.1.1). Catalysed by aspartate aminotransferase, cytoplasmic: Got1; aspartate aminotransferase, mitochondrial: 113790450, Got2.
L-erythro-4-Hydroxyglutamate <=> L-1-Pyrroline-3-hydroxy-5-carboxylate. L-1-Pyrroline-3-hydroxy-5-carboxylate + NAD+ + 2 H2O <=> L-erythro-4-Hydroxyglutamate + NADH + H+ (R04444, EC 1.2.1.88). Catalysed by 1-pyrroline-5-carboxylate dehydrogenase: P5CDh1.
L-erythro-4-Hydroxyglutamate <=> L-1-Pyrroline-3-hydroxy-5-carboxylate. L-1-Pyrroline-3-hydroxy-5-carboxylate + NADP+ + 2 H2O <=> L-erythro-4-Hydroxyglutamate + NADPH + H+ (R04445, EC 1.2.1.88). Catalysed by 1-pyrroline-5-carboxylate dehydrogenase: P5CDh1.
L-erythro-4-Hydroxyglutamate <=> L-4-Hydroxyglutamate semialdehyde. L-erythro-4-Hydroxyglutamate + NADH + H+ <=> L-4-Hydroxyglutamate semialdehyde + NAD+ + H2O (R05051, EC 1.2.1.88). Catalysed by 1-pyrroline-5-carboxylate dehydrogenase: P5CDh1.
L-Serine + Glyoxylate <=> Glycine + Hydroxypyruvate. L-Serine + Pyruvate <=> Hydroxypyruvate + L-Alanine (R00585, EC 2.6.1.51). Catalysed by alanine-glyoxylate transaminase / serine-glyoxylate transaminase / serine-pyruvate transaminase: Agxt.
Pyridoxine <=> Pyridoxine phosphate. ATP + Pyridoxine <=> ADP + Pyridoxine phosphate (R01909, EC 2.7.1.35). Catalysed by pyridoxine kinase: Pdxk (113789413).
Hydroxypyruvate <=> 2-Hydroxy-3-oxopropanoate (R01394, EC 5.3.1.22). Catalysed by hydroxypyruvate isomerase: Gip (113799281).
Glycine <=> L-2-Amino-3-oxobutanoic acid. Acetyl-CoA + Glycine <=> CoA + L-2-Amino-3-oxobutanoic acid (R00371, EC 2.3.1.29). Catalysed by glycine C-acetyltransferase: Gcat (113790971).
L-Threonine <=> L-2-Amino-3-oxobutanoic acid. L-Threonine + NAD+ <=> L-2-Amino-3-oxobutanoic acid + NADH + H+ (R01465, EC 1.1.1.103). Catalysed by threonine 3-dehydrogenase: Tdh (113793229).
D-Aspartate <=> Oxaloacetate. D-Aspartate + H2O + Oxygen <=> Oxaloacetate + Ammonia + Hydrogen peroxide (R00359, EC 1.4.3.1). Catalysed by D-aspartate oxidase: 113793176.
Acetate <=> Acetyl adenylate. ATP + Acetate <=> Diphosphate + Acetyl adenylate (R00316, EC 6.2.1.1). Catalysed by acetyl-CoA synthetase: 113789958, AcCoAS, 113792128.
Acetyl adenylate <=> Acetyl-CoA. Acetyl adenylate + CoA <=> AMP + Acetyl-CoA (R00236, EC 6.2.1.1). Catalysed by acetyl-CoA synthetase: 113789958, AcCoAS, 113792128.
Acetaldehyde <=> Acetate. Acetaldehyde + NAD+ + H2O <=> Acetate + NADH + H+ (R00710, EC 1.2.1.3). Catalysed by aldehyde dehydrogenase (NAD+): 113789421, 113793411, 113796096; aldehyde dehydrogenase family 7 member A1: Aldh7A1.
Acetaldehyde <=> Acetate. Acetaldehyde + NADP+ + H2O <=> Acetate + NADPH + H+ (R00711, EC 1.2.1.5). Catalysed by aldehyde dehydrogenase (NAD(P)+): 113791015, 113799854.
Pyruvate <=> (R)-Lactate. (R)-Lactate + 2 Ferricytochrome c <=> Pyruvate + 2 Ferrocytochrome c + 2 H+ (R00197, EC 1.1.2.4). Catalysed by D-lactate dehydrogenase (cytochrome): 113790904.
Acetyl phosphate <=> Acetate. Acetyl phosphate + H2O <=> Acetate + Orthophosphate (R00317, EC 3.6.1.7). Catalysed by acylphosphatase: 113792248, 113795944.
Pyruvate <=> Acetyl-CoA. Pyruvate + CoA + NAD+ <=> Acetyl-CoA + CO2 + NADH + H+ (R00209, EC 1.2.1.104). Catalysed by pyruvate dehydrogenase E1 component subunit alpha: 113790132, 113798564; pyruvate dehydrogenase E1 component subunit beta: Pdhb (113794672); dihydrolipoyl dehydrogenase: 113797935; pyruvate dehydrogenase E2 component (dihydrolipoyllysine-residue acetyltransferase): muc (113793449).
Pyruvate <=> L-Cysteine. L-Cysteine + H2O <=> Hydrogen sulfide + Pyruvate + Ammonia (R00782, EC 4.4.1.1, 4.4.1.13). Catalysed by kynurenine---oxoglutarate transaminase / cysteine-S-conjugate beta-lyase / glutamine---phenylpyruvate transaminase: Kyat; cystathionine gamma-lyase: Cth.
L-Cystine <=> Thiocysteine. L-Cystine + H2O <=> Pyruvate + Ammonia + Thiocysteine (R02408, EC 4.4.1.1, 4.4.1.13). Catalysed by kynurenine---oxoglutarate transaminase / cysteine-S-conjugate beta-lyase / glutamine---phenylpyruvate transaminase: Kyat; cystathionine gamma-lyase: Cth.
L-Cysteate <=> 3-Sulfopyruvate. L-Cysteate + 2-Oxoglutarate <=> 3-Sulfopyruvate + L-Glutamate (R02433, EC 2.6.1.1). Catalysed by aspartate aminotransferase, cytoplasmic: Got1; aspartate aminotransferase, mitochondrial: 113790450, Got2.
Mercaptopyruvate <=> L-Cysteine. L-Cysteine + 2-Oxoglutarate <=> Mercaptopyruvate + L-Glutamate (R00895, EC 2.6.1.3). Catalysed by cysteine transaminase: Cisd2 (113791526).
3-Sulfinylpyruvate <=> 3-Sulfino-L-alanine. 3-Sulfino-L-alanine + 2-Oxoglutarate <=> 3-Sulfinylpyruvate + L-Glutamate (R02619, EC 2.6.1.1). Catalysed by aspartate aminotransferase, cytoplasmic: Got1; aspartate aminotransferase, mitochondrial: 113790450, Got2.
3-Sulfino-L-alanine <=> L-Cysteine. L-Cysteine + Oxygen <=> 3-Sulfino-L-alanine (R00893, EC 1.13.11.20). Catalysed by cysteine dioxygenase: 113795934.
L-Cysteine + [Enzyme]-cysteine <=> [Enzyme]-S-sulfanylcysteine. [Enzyme]-cysteine + L-Cysteine <=> [Enzyme]-S-sulfanylcysteine + L-Alanine (R07460, EC 2.8.1.7). Catalysed by cysteine desulfurase: 113788363, Nfs1 (113792788), 113795305.
3-Sulfino-L-alanine <=> Hypotaurine. 3-Sulfino-L-alanine <=> Hypotaurine + CO2 (R02466, EC 4.1.1.15). Catalysed by glutamate decarboxylase: Gad1.
Taurine <=> L-Cysteate. L-Cysteate <=> Taurine + CO2 (R01682, EC 4.1.1.15). Catalysed by glutamate decarboxylase: Gad1.
Hypotaurine <=> Taurine. Hypotaurine + NADPH + H+ + Oxygen <=> Taurine + NADP+ + H2O (R12959, EC 1.8.1.-). Catalysed by dimethylaniline monooxygenase (N-oxide forming) / hypotaurine monooxygenase: 113789131, 113791715, 113798541.
Mercaptopyruvate <=> L-Cysteine. L-Cysteine + 2-Oxoglutarate <=> Mercaptopyruvate + Glutamate (R00896, EC 2.6.1.1). Catalysed by aspartate aminotransferase, cytoplasmic: Got1; aspartate aminotransferase, mitochondrial: 113790450, Got2.
Phosphoenolpyruvate <=> Pyruvate. Nucleoside triphosphate + Pyruvate <=> NDP + Phosphoenolpyruvate (R02320, EC 2.7.1.40). Catalysed by pyruvate kinase: 113789548, Rcd1, 113794433, 113796769, 113799412.
2-Oxoglutarate <=> Succinyl-CoA. 2-Oxoglutarate + CoA + NAD+ <=> Succinyl-CoA + CO2 + NADH + H+ (R08549, EC 1.2.1.105). Catalysed by 2-oxoglutarate dehydrogenase E1 component: Ogdh; dihydrolipoyl dehydrogenase: 113797935; 2-oxoglutarate dehydrogenase E2 component (dihydrolipoamide succinyltransferase): 113794249.
2-Methylpropanoyl-CoA <=> 2-Methylprop-2-enoyl-CoA. 2-Methylpropanoyl-CoA + Acceptor <=> 2-Methylprop-2-enoyl-CoA + Reduced acceptor (R02661, EC 1.3.8.5, 1.3.8.7, 1.3.99.-). Catalysed by acyl-CoA dehydrogenase: Mcad, 113797959; short-chain 2-methylacyl-CoA dehydrogenase: 113793263; isobutyryl-CoA dehydrogenase: 113798598.
2-Methylprop-2-enoyl-CoA <=> (S)-3-Hydroxyisobutyryl-CoA. 2-Methylprop-2-enoyl-CoA + H2O <=> (S)-3-Hydroxyisobutyryl-CoA (R04224, EC 4.2.1.17). Catalysed by enoyl-CoA hydratase: Echs1; enoyl-CoA hydratase / long-chain 3-hydroxyacyl-CoA dehydrogenase: Mtpalpha.
(S)-3-Hydroxyisobutyryl-CoA <=> (S)-3-Hydroxyisobutyrate. (S)-3-Hydroxyisobutyryl-CoA + H2O <=> CoA + (S)-3-Hydroxyisobutyrate (R05064, EC 3.1.2.4). Catalysed by 3-hydroxyisobutyryl-CoA hydrolase: Hibch.
(S)-3-Hydroxyisobutyrate <=> (S)-Methylmalonate semialdehyde. (S)-3-Hydroxyisobutyrate + NAD+ <=> (S)-Methylmalonate semialdehyde + NADH + H+ (R05066, EC 1.1.1.31). Catalysed by 3-hydroxyisobutyrate dehydrogenase: 113795712.
(S)-Methylmalonate semialdehyde <=> Propanoyl-CoA. (S)-Methylmalonate semialdehyde + CoA + NAD+ <=> Propanoyl-CoA + CO2 + NADH + H+ (R00935, EC 1.2.1.27). Catalysed by malonate-semialdehyde dehydrogenase (acetylating) / methylmalonate-semialdehyde dehydrogenase: 113795369.
(S)-Methylmalonate semialdehyde <=> Methylmalonate. (S)-Methylmalonate semialdehyde + NAD+ + H2O <=> Methylmalonate + NADH + H+ (R03869, EC 1.2.1.3). Catalysed by aldehyde dehydrogenase (NAD+): 113789421, 113793411, 113796096; aldehyde dehydrogenase family 7 member A1: Aldh7A1.
(S)-Methylmalonate semialdehyde <=> L-3-Aminoisobutanoate. L-3-Aminoisobutanoate + 2-Oxoglutarate <=> (S)-Methylmalonate semialdehyde + L-Glutamate (R04188, EC 2.6.1.22). Catalysed by 4-aminobutyrate aminotransferase / (S)-3-amino-2-methylpropionate transaminase: Gabat.
2-Methylpropanoyl-CoA <=> [Dihydrolipoyllysine-residue (2-methylpropanoyl)transferase] S-(2-methylpropanoyl)dihydrolipoyllysine. 2-Methylpropanoyl-CoA + Enzyme N6-(dihydrolipoyl)lysine <=> CoA + [Dihydrolipoyllysine-residue (2-methylpropanoyl)transferase] S-(2-methylpropanoyl)dihydrolipoyllysine (R02662, EC 2.3.1.168). Catalysed by 2-oxoisovalerate dehydrogenase E2 component (dihydrolipoyl transacylase): Dbct.
(9Z,12Z,15Z)-Octadecatrienoic acid <=> Phosphatidylcholine. Phosphatidylcholine + H2O <=> 1-Acyl-sn-glycero-3-phosphocholine + (9Z,12Z,15Z)-Octadecatrienoic acid (R07859, EC 3.1.1.4). Catalysed by secretory phospholipase A2: GXIVsPLA2 (113792020), 113793660, 113795925, 113797009.
Phosphatidylcholine <=> Phosphatidate. Phosphatidylcholine + H2O <=> Phosphatidate + Choline (R01310, EC 3.1.4.4). Catalysed by phospholipase D1/2: Pld (113789380); phospholipase D3/4: 113790416.
Phosphatidylcholine <=> Phosphatidylserine. Phosphatidylcholine + L-Serine <=> Phosphatidylserine + Choline (R07377). Catalysed by phosphatidylserine synthase 1: 113796641.
Phenylpyruvate <=> 2-Hydroxyphenylacetate. Phenylpyruvate + Oxygen <=> 2-Hydroxyphenylacetate + CO2 (R01372, EC 1.13.11.27). Catalysed by 4-hydroxyphenylpyruvate dioxygenase: Hpd.
Phenylpyruvate <=> 2-Hydroxy-3-phenylpropenoate (R01378, EC 5.3.2.1). Catalysed by phenylpyruvate tautomerase: 113793588, 113796894.
Phenylacetic acid <=> Phenylacetaldehyde. Phenylacetaldehyde + NAD+ + H2O <=> Phenylacetic acid + NADH + H+ (R02536, EC 1.2.1.5). Catalysed by aldehyde dehydrogenase (NAD(P)+): 113791015, 113799854.
Phenylacetic acid <=> Phenylacetaldehyde. Phenylacetaldehyde + NADP+ + H2O <=> Phenylacetic acid + NADPH + H+ (R02537, EC 1.2.1.5). Catalysed by aldehyde dehydrogenase (NAD(P)+): 113791015, 113799854.
3-Fumarylpyruvate <=> Fumarate + Pyruvate. 3-Fumarylpyruvate + H2O <=> Fumarate + Pyruvate (R01085, EC 3.7.1.5). Catalysed by acylpyruvate hydrolase: 113797813.
L-Phenylalanine <=> Phenethylamine. L-Phenylalanine <=> Phenethylamine + CO2 (R00699, EC 4.1.1.28). Catalysed by aromatic-L-amino-acid/L-tryptophan decarboxylase: 113795103.
L-Phenylalanine <=> L-Tyrosine. Tetrahydrobiopterin + L-Phenylalanine + Oxygen <=> Dihydrobiopterin + L-Tyrosine + H2O (R01795, EC 1.14.16.1). Catalysed by phenylalanine-4-hydroxylase: Hn (113797534).
3-(4-Hydroxyphenyl)pyruvate <=> 2-Hydroxy-3-(4-hydroxyphenyl)propenoate (R03342, EC 5.3.2.1). Catalysed by phenylpyruvate tautomerase: 113793588, 113796894.
4-Hydroxyphenylacetaldehyde <=> 4-Hydroxyphenylacetate. 4-Hydroxyphenylacetaldehyde + NAD+ + H2O <=> 4-Hydroxyphenylacetate + NADH + H+ (R02695, EC 1.2.1.5). Catalysed by aldehyde dehydrogenase (NAD(P)+): 113791015, 113799854.
4-Hydroxyphenylacetaldehyde <=> 4-Hydroxyphenylacetate. 4-Hydroxyphenylacetaldehyde + NADP+ + H2O <=> 4-Hydroxyphenylacetate + NADPH + H+ (R02697, EC 1.2.1.5). Catalysed by aldehyde dehydrogenase (NAD(P)+): 113791015, 113799854.
Caffeate <=> Caffeoyl-CoA. ATP + Caffeate + CoA <=> AMP + Diphosphate + Caffeoyl-CoA (R01943, EC 6.2.1.12). Catalysed by 4-coumarate--CoA ligase: 113790268, 113795492, 113799345, 113799347, 113799499.
Ferulate <=> Feruloyl-CoA. ATP + Ferulate + CoA <=> AMP + Diphosphate + Feruloyl-CoA (R02194, EC 6.2.1.12). Catalysed by 4-coumarate--CoA ligase: 113790268, 113795492, 113799345, 113799347, 113799499.
Sinapate <=> Sinapoyl-CoA. ATP + Sinapate + CoA <=> AMP + Diphosphate + Sinapoyl-CoA (R02221, EC 6.2.1.12). Catalysed by 4-coumarate--CoA ligase: 113790268, 113795492, 113799345, 113799347, 113799499.
5-Hydroxyferulic acid <=> 5-Hydroxyferuloyl-CoA. 5-Hydroxyferulic acid + CoA + ATP <=> 5-Hydroxyferuloyl-CoA + AMP + Diphosphate (R06583, EC 6.2.1.12). Catalysed by 4-coumarate--CoA ligase: 113790268, 113795492, 113799345, 113799347, 113799499.
2,3-Bisphospho-D-glycerate <=> 2-Phospho-D-glycerate. 2,3-Bisphospho-D-glycerate + H2O <=> 2-Phospho-D-glycerate + Orthophosphate (R09532, EC 3.1.3.80). Catalysed by multiple inositol-polyphosphate phosphatase / 2,3-bisphosphoglycerate 3-phosphatase: 113799142.
D-Fructose 6-phosphate <=> D-Fructose 1,6-bisphosphate. Diphosphate + D-Fructose 6-phosphate <=> Orthophosphate + D-Fructose 1,6-bisphosphate (R00764, EC 2.7.1.90). Catalysed by diphosphate-dependent phosphofructokinase: 113795320, 113796147.
GMP <=> GDP. GDP + H2O <=> GMP + Orthophosphate (R00328, EC 3.6.1.5, 3.6.1.6). Catalysed by apyrase: 113798542; ectonucleoside triphosphate diphosphohydrolase 5/6: 113788983; soluble calcium-activated nucleotidase 1: 113794534, 113796790, 113797960; ectonucleoside triphosphate diphosphohydrolase 4: 113797804.
GDP <=> GTP. GTP + H2O <=> GDP + Orthophosphate (R00335, EC 3.6.1.5). Catalysed by apyrase: 113798542.
Guanosine 3',5'-bis(diphosphate) <=> GDP. Guanosine 3',5'-bis(diphosphate) + H2O <=> GDP + Diphosphate (R00336, EC 3.1.7.2). Catalysed by guanosine-3',5'-bis(diphosphate) 3'-pyrophosphohydrolase: Mesh1 (113793075).
GDP <=> GTP. GTP + Pyruvate <=> GDP + Phosphoenolpyruvate (R00430, EC 2.7.1.40). Catalysed by pyruvate kinase: 113789548, Rcd1, 113794433, 113796769, 113799412.
GTP <=> 3',5'-Cyclic GMP. GTP <=> 3',5'-Cyclic GMP + Diphosphate (R00434, EC 4.6.1.1, 4.6.1.2). Catalysed by guanylate cyclase, other: 113789974, 113792172, 113799245; adenylate cyclase 1: 113792109; adenylate cyclase 2: 113791828, 113798730; adenylate cyclase 3: 113791730; adenylate cyclase 8: 113796993; guanylate cyclase soluble subunit alpha: 113791936; guanylate cyclase soluble subunit beta: 113791951; atrial natriuretic peptide receptor 1: 113790719, 113797871.
3',5'-Cyclic GMP <=> GMP. 3',5'-Cyclic GMP + H2O <=> GMP (R01234, EC 3.1.4.17, 3.1.4.35). Catalysed by dual 3',5'-cyclic-AMP and -GMP phosphodiesterase 11: 113790819; calcium/calmodulin-dependent 3',5'-cyclic nucleotide phosphodiesterase: 113797568; retinal rod rhodopsin-sensitive cGMP 3',5'-cyclic phosphodiesterase subunit delta: PrBP (113788875); cGMP-specific 3',5'-cyclic phosphodiesterase, invertebrate: 113790377.
Guanine <=> GMP. GMP + Diphosphate <=> Guanine + 5-Phospho-alpha-D-ribose 1-diphosphate (R01229, EC 2.4.2.8). Catalysed by hypoxanthine phosphoribosyltransferase: 113793928, 113796133.
Xanthine <=> Xanthosine 5'-phosphate. Xanthosine 5'-phosphate + Diphosphate <=> Xanthine + 5-Phospho-alpha-D-ribose 1-diphosphate (R02142, EC 2.4.2.8). Catalysed by hypoxanthine phosphoribosyltransferase: 113793928, 113796133.
Xanthosine 5'-phosphate <=> Xanthosine. Xanthosine 5'-phosphate + H2O <=> Xanthosine + Orthophosphate (R02719, EC 3.1.3.5). Catalysed by 5'-nucleotidase: 113795678, 113795788.
Xanthosine <=> Xanthine. Xanthosine + Orthophosphate <=> Xanthine + alpha-D-Ribose 1-phosphate (R02297, EC 2.4.2.1). Catalysed by purine-nucleoside phosphorylase: 113790283.
dGTP <=> dGMP. dGTP + H2O <=> dGMP + Diphosphate (R01855, EC 3.6.1.-). Catalysed by XTP/dITP diphosphohydrolase: 113798903.
Deoxyguanosine <=> dGMP. ATP + Deoxyguanosine <=> ADP + dGMP (R01967, EC 2.7.1.145). Catalysed by deoxynucleoside kinase: 113789910.
Deoxyguanosine <=> dGMP. dGMP + H2O <=> Deoxyguanosine + Orthophosphate (R01968, EC 3.1.3.5, 3.1.3.89). Catalysed by 5'-nucleotidase: 113795678, 113795788; 5'-deoxynucleotidase: 113789104.
Deoxyguanosine <=> Guanine. Deoxyguanosine + Orthophosphate <=> Guanine + 2-Deoxy-D-ribose 1-phosphate (R01969, EC 2.4.2.1). Catalysed by purine-nucleoside phosphorylase: 113790283.
Dihydrofolate <=> Folate. Dihydrofolate + NAD+ <=> Folate + NADH + H+ (R02235, EC 1.5.1.3). Catalysed by dihydrofolate reductase: Dhfr; dihydrofolate reductase / thymidylate synthase: 113798991.
Folate <=> Tetrahydrofolate. Tetrahydrofolate + 2 NAD+ <=> Folate + 2 NADH + 2 H+ (R00937, EC 1.5.1.3). Catalysed by dihydrofolate reductase: Dhfr; dihydrofolate reductase / thymidylate synthase: 113798991.
Tetrahydrofolate <=> 10-Formyltetrahydrofolate. 10-Formyltetrahydrofolate + NADP+ + H2O <=> Tetrahydrofolate + CO2 + NADPH + H+ (R00941, EC 1.5.1.6). Catalysed by formyltetrahydrofolate dehydrogenase: 113789477.
5,10-Methylenetetrahydrofolate <=> 5-Methyltetrahydrofolate. 5-Methyltetrahydrofolate + NADP+ <=> 5,10-Methylenetetrahydrofolate + NADPH + H+ (R01224, EC 1.5.1.53). Catalysed by methylenetetrahydrofolate reductase (NADPH): 113790060, 113794623.
Tetrahydrofolate <=> Folinic acid. Folinic acid + L-Glutamate <=> Tetrahydrofolate + N-Formyl-L-glutamate (R03189, EC 2.1.2.5). Catalysed by glutamate formiminotransferase / formiminotetrahydrofolate cyclodeaminase: 113792107.
Folinic acid <=> 5,10-Methenyltetrahydrofolate. ATP + Folinic acid + H+ <=> ADP + Orthophosphate + 5,10-Methenyltetrahydrofolate (R02301, EC 6.3.3.2). Catalysed by 5-formyltetrahydrofolate cyclo-ligase: Mthfs (113794601).
5,10-Methenyltetrahydrofolate <=> 5-Formiminotetrahydrofolate. 5-Formiminotetrahydrofolate + H+ <=> 5,10-Methenyltetrahydrofolate + Ammonia (R02302, EC 4.3.1.4). Catalysed by glutamate formiminotransferase / formiminotetrahydrofolate cyclodeaminase: 113792107.
Tetrahydrofolate <=> 10-Formyltetrahydrofolate. L-Methionyl-tRNA + 10-Formyltetrahydrofolate <=> Tetrahydrofolate + N-Formylmethionyl-tRNA (R03940, EC 2.1.2.9). Catalysed by methionyl-tRNA formyltransferase: 113793685.
Tetrahydrofolate <=> 5,10-Methenyltetrahydrofolate. 5'-Phosphoribosylglycinamide + 5,10-Methenyltetrahydrofolate + H2O <=> 5'-Phosphoribosyl-N-formylglycinamide + Tetrahydrofolate (R04326, EC 2.1.2.2). Catalysed by phosphoribosylamine--glycine ligase / phosphoribosylglycinamide formyltransferase / phosphoribosylformylglycinamidine cyclo-ligase: Gart.
Folate <=> Tetrahydrofolate. Tetrahydrofolate + 2 NADP+ <=> Folate + 2 NADPH + 2 H+ (R00940, EC 1.5.1.3). Catalysed by dihydrofolate reductase: Dhfr; dihydrofolate reductase / thymidylate synthase: 113798991.
Dihydrofolate <=> Folate. Dihydrofolate + NADP+ <=> Folate + NADPH + H+ (R02236, EC 1.5.1.3). Catalysed by dihydrofolate reductase: Dhfr; dihydrofolate reductase / thymidylate synthase: 113798991.
Methanethiol <=> Hydrogen sulfide. Methanethiol + Oxygen + H2O <=> Hydrogen sulfide + Formaldehyde + Hydrogen peroxide (R01851, EC 1.8.3.4). Catalysed by methanethiol oxidase: 113794579.
ADP <=> AMP. ADP + H2O <=> AMP + Orthophosphate (R00122, EC 3.6.1.5). Catalysed by apyrase: 113798542.
AMP <=> Adenosine. ATP + Adenosine <=> ADP + AMP (R00185, EC 2.7.1.20). Catalysed by adenosine kinase: 113788513, 113788514, 113793733.
Adenosine <=> Adenine. Adenosine + Orthophosphate <=> Adenine + alpha-D-Ribose 1-phosphate (R01561, EC 2.4.2.1). Catalysed by purine-nucleoside phosphorylase: 113790283.
AMP <=> Adenine. AMP + Diphosphate <=> Adenine + 5-Phospho-alpha-D-ribose 1-diphosphate (R00190, EC 2.4.2.7). Catalysed by adenine phosphoribosyltransferase: 113788329, Aprt (113793467).
ATP <=> 3',5'-Cyclic AMP. ATP <=> 3',5'-Cyclic AMP + Diphosphate (R00089, EC 4.6.1.1). Catalysed by adenylate cyclase 1: 113792109; adenylate cyclase 2: 113791828, 113798730; adenylate cyclase 3: 113791730; adenylate cyclase 8: 113796993.
3',5'-Cyclic AMP <=> AMP. 3',5'-Cyclic AMP + H2O <=> AMP (R00191, EC 3.1.4.17, 3.1.4.53). Catalysed by cAMP-specific phosphodiesterase 4: 113788540; dual 3',5'-cyclic-AMP and -GMP phosphodiesterase 11: 113790819; calcium/calmodulin-dependent 3',5'-cyclic nucleotide phosphodiesterase: 113797568; high affinity cAMP-specific and IBMX-insensitive 3',5'-cyclic phosphodiesterase 8: 113793671.
dATP <=> dADP. dATP + Pyruvate <=> dADP + Phosphoenolpyruvate (R01138, EC 2.7.1.40). Catalysed by pyruvate kinase: 113789548, Rcd1, 113794433, 113796769, 113799412.
dADP <=> dAMP. ATP + dAMP <=> ADP + dADP (R01547, EC 2.7.4.3). Catalysed by adenylate kinase: Ak2, 113795379, 113796078, 113798963; adenylate kinase: 113788681.
dAMP <=> Deoxyadenosine. dAMP + H2O <=> Deoxyadenosine + Orthophosphate (R02088, EC 3.1.3.5, 3.1.3.89). Catalysed by 5'-nucleotidase: 113795678, 113795788; 5'-deoxynucleotidase: 113789104.
Deoxyadenosine <=> Adenine. Deoxyadenosine + Orthophosphate <=> Adenine + 2-Deoxy-D-ribose 1-phosphate (R02557, EC 2.4.2.1). Catalysed by purine-nucleoside phosphorylase: 113790283.
dAMP <=> Deoxyadenosine. ATP + Deoxyadenosine <=> ADP + dAMP (R02089, EC 2.7.1.145). Catalysed by deoxynucleoside kinase: 113789910.
Sulfite <=> Sulfate. Sulfite + Oxygen + H2O <=> Sulfate + Hydrogen peroxide (R00533, EC 1.8.3.1). Catalysed by sulfite oxidase: shop (113789848).
Hydrogen sulfide <=> S-Sulfanylglutathione. Hydrogen sulfide + Glutathione + Quinone <=> S-Sulfanylglutathione + Hydroquinone (R11929, EC 1.8.5.8). Catalysed by eukaryotic sulfide quinone oxidoreductase: Sqor (113790845).
S-Sulfanylglutathione <=> Sulfite. S-Sulfanylglutathione + Oxygen + H2O <=> Glutathione + Sulfite (R08678, EC 1.13.11.18). Catalysed by sulfur dioxygenase: 113797480.
1-(5'-Phosphoribosyl)-5-amino-4-imidazolecarboxamide <=> 5-Amino-4-imidazolecarboxyamide. 1-(5'-Phosphoribosyl)-5-amino-4-imidazolecarboxamide + Diphosphate <=> 5-Amino-4-imidazolecarboxyamide + 5-Phospho-alpha-D-ribose 1-diphosphate (R04378, EC 2.4.2.7). Catalysed by adenine phosphoribosyltransferase: 113788329, Aprt.
Hypoxanthine <=> Deoxyinosine. Deoxyinosine + Orthophosphate <=> Hypoxanthine + 2-Deoxy-D-ribose 1-phosphate (R02748, EC 2.4.2.1). Catalysed by purine-nucleoside phosphorylase: 113790283.
IMP <=> Hypoxanthine. IMP + Diphosphate <=> Hypoxanthine + 5-Phospho-alpha-D-ribose 1-diphosphate (R01132, EC 2.4.2.8). Catalysed by hypoxanthine phosphoribosyltransferase: 113793928, 113796133.
IMP <=> GMP. IMP + Ammonia + NADP+ <=> GMP + NADPH + H+ (R01134, EC 1.7.1.7). Catalysed by GMP reductase: 113790347.
Dimethylallyl diphosphate <=> tRNA containing 6-isopentenyladenosine. Dimethylallyl diphosphate + tRNA adenine <=> Diphosphate + tRNA containing 6-isopentenyladenosine (R01122, EC 2.5.1.75). Catalysed by tRNA dimethylallyltransferase: 113791532.
3-Methyl-2-oxobutanoic acid <=> [Dihydrolipoyllysine-residue (2-methylpropanoyl)transferase] S-(2-methylpropanoyl)dihydrolipoyllysine. 3-Methyl-2-oxobutanoic acid + Enzyme N6-(lipoyl)lysine <=> [Dihydrolipoyllysine-residue (2-methylpropanoyl)transferase] S-(2-methylpropanoyl)dihydrolipoyllysine + CO2 (R01701, EC 1.2.4.4). Catalysed by 2-oxoisovalerate dehydrogenase E1 component subunit alpha: 113793815, BckdhA; 2-oxoisovalerate dehydrogenase E1 component subunit beta: BckdhB.
2-Oxobutanoate <=> 2-(alpha-Hydroxypropyl)thiamine diphosphate. 2-Oxobutanoate + Thiamin diphosphate <=> 2-(alpha-Hydroxypropyl)thiamine diphosphate + CO2 (R10996, EC 1.2.4.4). Catalysed by 2-oxoisovalerate dehydrogenase E1 component subunit alpha: 113793815, BckdhA; 2-oxoisovalerate dehydrogenase E1 component subunit beta: BckdhB.
2-(alpha-Hydroxypropyl)thiamine diphosphate <=> Enzyme N6-(S-propyldihydrolipoyl)lysine. 2-(alpha-Hydroxypropyl)thiamine diphosphate + Enzyme N6-(lipoyl)lysine <=> Enzyme N6-(S-propyldihydrolipoyl)lysine + Thiamin diphosphate (R10997, EC 1.2.4.4). Catalysed by 2-oxoisovalerate dehydrogenase E1 component subunit alpha: 113793815, BckdhA; 2-oxoisovalerate dehydrogenase E1 component subunit beta: BckdhB.
(S)-3-Methyl-2-oxopentanoic acid <=> [Dihydrolipoyllysine-residue (2-methylpropanoyl)transferase] S-(2-methylbutanoyl)dihydrolipoyllysine. (S)-3-Methyl-2-oxopentanoic acid + Enzyme N6-(lipoyl)lysine <=> [Dihydrolipoyllysine-residue (2-methylpropanoyl)transferase] S-(2-methylbutanoyl)dihydrolipoyllysine + CO2 (R04225, EC 1.2.4.4). Catalysed by 2-oxoisovalerate dehydrogenase E1 component subunit alpha: 113793815, BckdhA; 2-oxoisovalerate dehydrogenase E1 component subunit beta: BckdhB.
(S)-2-Methylbutanoyl-CoA <=> [Dihydrolipoyllysine-residue (2-methylpropanoyl)transferase] S-(2-methylbutanoyl)dihydrolipoyllysine. (S)-2-Methylbutanoyl-CoA + Enzyme N6-(dihydrolipoyl)lysine <=> CoA + [Dihydrolipoyllysine-residue (2-methylpropanoyl)transferase] S-(2-methylbutanoyl)dihydrolipoyllysine (R03174, EC 2.3.1.168). Catalysed by 2-oxoisovalerate dehydrogenase E2 component (dihydrolipoyl transacylase): Dbct.
D-Fructose <=> D-Fructose 6-phosphate. ATP + D-Fructose <=> ADP + D-Fructose 6-phosphate (R00760, EC 2.7.1.1). Catalysed by hexokinase: 113790255, 113796782, 113797155.
D-Fructose 1-phosphate <=> Glycerone phosphate. D-Fructose 1-phosphate <=> Glycerone phosphate + D-Glyceraldehyde (R02568, EC 4.1.2.13). Catalysed by fructose-bisphosphate aldolase, class I: Ald1; fructose-bisphosphate aldolase, class II: 113792320, 113796712.
alpha-D-Glucose <=> beta-D-Glucose (R01602, EC 5.1.3.3). Catalysed by aldose 1-epimerase: 113798702.
beta-D-Glucose <=> beta-D-Glucose 6-phosphate. ATP + beta-D-Glucose <=> ADP + beta-D-Glucose 6-phosphate (R01600, EC 2.7.1.1). Catalysed by hexokinase: 113790255, 113796782, 113797155.
beta-D-Glucose <=> beta-D-Glucose 6-phosphate. beta-D-Glucose + ADP <=> beta-D-Glucose 6-phosphate + AMP (R09086, EC 2.7.1.147). Catalysed by ADP-dependent glucokinase: 113796635.
(Man)1 (Ser/Thr)1 <=> (GlcNAc)1 (Man)1 (Ser/Thr)1. UDP-N-acetyl-D-glucosamine + G13027 <=> UDP + G13026 (R07619, EC 2.4.1.-). Catalysed by beta-1,2-N-acetylglucosaminyltransferase: 113792524, 113799561.
CMP <=> Cytidine. CMP + H2O <=> Cytidine + Orthophosphate (R00511, EC 3.1.3.5). Catalysed by 5'-nucleotidase: 113795678, 113795788.
Cytidine <=> Uridine. Cytidine + H2O <=> Uridine + Ammonia (R01878, EC 3.5.4.5). Catalysed by cytidine deaminase: 113789243.
Uracil <=> Pseudouridine 5'-phosphate. Uracil + D-Ribose 5-phosphate <=> Pseudouridine 5'-phosphate + H2O (R01055, EC 4.2.1.70). Catalysed by pseudouridylate synthase / pseudouridine kinase: 113791544.
CMP <=> Cytidine. ATP + Cytidine <=> ADP + CMP (R00513, EC 2.7.1.48). Catalysed by uridine kinase: 113790338, l(2)k01209 (113795854).
CMP <=> Cytidine. UTP + Cytidine <=> UDP + CMP (R00516). Catalysed by uridine kinase: 113790338, l(2)k01209.
CMP <=> Cytidine. GTP + Cytidine <=> GDP + CMP (R00517, EC 2.7.1.48). Catalysed by uridine kinase: 113790338, l(2)k01209.
CMP <=> Cytidine. dATP + Cytidine <=> dADP + CMP (R01548). Catalysed by uridine kinase: 113790338, l(2)k01209.
CMP <=> Cytidine. dGTP + Cytidine <=> dGDP + CMP (R02091). Catalysed by uridine kinase: 113790338, l(2)k01209.
CMP <=> Cytidine. dCTP + Cytidine <=> dCDP + CMP (R02371). Catalysed by uridine kinase: 113790338, l(2)k01209.
CMP <=> Cytidine. dUTP + Cytidine <=> dUDP + CMP (R02372). Catalysed by uridine kinase: 113790338, l(2)k01209.
CTP <=> CDP. CTP + H2O <=> CDP + Orthophosphate (R00569, EC 3.6.1.5). Catalysed by apyrase: 113798542.
CDP <=> CMP. ATP + CMP <=> ADP + CDP (R00512, EC 2.7.4.14). Catalysed by UMP-CMP kinase: Cmpk, 113795382, 113796076.
CDP <=> CMP. CDP + H2O <=> CMP + Orthophosphate (R00514, EC 3.6.1.5). Catalysed by apyrase: 113798542.
dCTP <=> dCMP. dCTP + H2O <=> dCMP + Diphosphate (R01668, EC 3.6.1.12). Catalysed by dCTP diphosphatase: 113799359.
UTP <=> UDP. UTP + H2O <=> UDP + Orthophosphate (R00159, EC 3.6.1.5). Catalysed by apyrase: 113798542.
dUDP <=> dUMP. ATP + dUMP <=> ADP + dUDP (R02098, EC 2.7.4.9). Catalysed by dTMP kinase: 113798491.
dUMP <=> dCMP. dCMP + H2O <=> dUMP + Ammonia (R01663, EC 3.5.4.12). Catalysed by dCMP deaminase: 113791128.
D-Proline <=> 1-Pyrroline-2-carboxylate. D-Proline + Oxygen <=> 1-Pyrroline-2-carboxylate + Hydrogen peroxide (R02894, EC 1.4.3.3). Catalysed by D-amino-acid oxidase: Daao2.
L-Serine <=> Dehydroalanine. L-Serine <=> Dehydroalanine + H2O (R00590, EC 4.3.1.17). Catalysed by L-serine/L-threonine ammonia-lyase: 113790729.
L-Serine <=> L-Cysteine. L-Serine + Hydrogen sulfide <=> L-Cysteine + H2O (R00891, EC 4.2.1.22). Catalysed by cystathionine beta-synthase: Cbs.
L-Serine <=> 5,10-Methylenetetrahydromethanopterin. L-Serine + 5,6,7,8-Tetrahydromethanopterin <=> 5,10-Methylenetetrahydromethanopterin + Glycine + H2O (R09099, EC 2.1.2.1). Catalysed by glycine hydroxymethyltransferase: 113788303, Shmt.
UDP-N-acetyl-alpha-D-glucosamine <=> Chitin. UDP-N-acetyl-alpha-D-glucosamine + Chitin <=> UDP + Chitin (R02335, EC 2.4.1.16). Catalysed by chitin synthase: 113790841, 113793220, kkv (113794083).
Chitin <=> N-Acetyl-D-glucosamine. Chitin + H2O <=> N-Acetyl-D-glucosamine + Chitin (R01206, EC 3.2.1.14). Catalysed by chitinase: 113788895, 113789270, 113789622, 113792260, 113792959, 113794250, 113794366, 113797692, Cht7 (113798048), 113798109.

The pathway described above: Metabolic pathways - Dermatophagoides pteronyssinus (European house dust mite)
KEGG pathway dpte01100
